Glycerophospholipid metabolism in Ruthenibacterium lactatiformans (metagenomic species pangenome msp_0172)
Subsystem of Gut microbiome atlas model msp_0172, a genome-scale metabolic model of Ruthenibacterium lactatiformans (metagenomic species pangenome msp_0172). It holds 14 reactions.
The model file names no subsystems; reactions are grouped by the subsystem or pathway that their identifiers have in BiGG, VMH, KEGG or MetaCyc, so a group may be only a fragment of its pathway.

reaction | equation | compartment | EC | gene rule | PMID
sn-Glycero-3-phosphocholine glycerophosphohydrolase | H2O + Glycerophosphocholine => Glycerol-3-phosphate + Choline | cytosol | 3.1.4.2, 3.1.4.46 | - | -
sn-Glycerol-3-phosphate:(acceptor) 2-oxidoreductase | FAD + Glycerol-3-phosphate <=> Glycerone-phosphate + FADH2 | cytosol | 1.1.99.5 | - | -
sn-Glycerol-3-phosphate:NAD+ 2-oxidoreductase | NADH + H+ + Glycerone-phosphate => NAD + Glycerol-3-phosphate | cytosol | 1.1.1.8, 1.1.1.94, 1.1.1.261 | - | -
CTP:sn-glycerol-3-phosphate cytidylyltransferase | CTP + Glycerol-3-phosphate <=> PPi + CDPglycerol | cytosol | 2.7.7.39 | - | -
CDPdiacylglycerol:sn-glycerol-3-phosphate 3-phosphatidyltransferase | Glycerol-3-phosphate + CDP-diacylglycerol => CMP + Phosphatidylglycerophosphate | cytosol | 2.7.8.5 | - | -
Phosphatidylglycerophosphate phosphohydrolase | H2O + Phosphatidylglycerophosphate => Phosphate + H+ + Phosphatidylglycerol | cytosol | 3.1.3.27 | - | -
rxn06081 | CDP-diacylglycerol + Phosphatidylglycerol => CMP + Cardiolipin | cytosol | 2.7.8.- | - | -
cardiolipin synthase | 2 Phosphatidylglycerol <=> Glycerol + Cardiolipin | cytosol | 2.7.8.- | - | -
sn-Glycerol-3-phosphate:NADP+ 2-oxidoreductase | NADPH + H+ + Glycerone-phosphate => NADP + Glycerol-3-phosphate | cytosol | 1.1.1.261, 1.1.1.94 | - | -
sn-Glycero-3-phosphoethanolamine glycerophosphohydrolase | H2O + Glycerophosphoethanolamine => Glycerol-3-phosphate + Aminoethanol | cytosol | 3.1.4.2, 3.1.4.46 | - | -
CTP:phosphatidate cytidyltransferase | CTP + 1,2-diacyl-sn-glycerol 3-phosphate <=> PPi + CDP-diacylglycerol | cytosol | 2.7.7.41 | - | -
S-Adenosyl-L-methionine:ethanolamine-phosphate N-methyltransferase | S-Adenosyl-L-methionine + Phosphoethanolamine => S-Adenosyl-homocysteine + H+ + N-Methylethanolamine phosphate | cytosol | 2.1.1.103 | - | -
S-Adenosyl-L-methionine:phosphodimethylethanolamine | S-Adenosyl-homocysteine + H+ + Phosphocholine => S-Adenosyl-L-methionine + Phosphodimethylethanolamine | cytosol | 2.1.1.103 | - | -
S-Adenosyl-L-methionine:methylethanolamine phosphate | S-Adenosyl-L-methionine + N-Methylethanolamine phosphate => S-Adenosyl-homocysteine + H+ + Phosphodimethylethanolamine | cytosol | 2.1.1.103 | - | -